# DNA replication - Candidatus Kinetoplastidibacterium crithidiae (ex Angomonas deanei ATCC 30255)
KEGG pathway kci03030
Organism: Candidatus Kinetoplastidibacterium crithidiae (ex Angomonas deanei ATCC 30255) (Prokaryotes > Bacteria > Betaproteobacteria > Kinetoplastidibacterium)
Projected from a reference pathway through KEGG orthologs, so not all of it need apply to this organism.
Class: Genetic Information Processing > Replication and repair

Genes:
- dnaQ (CKCE_0448): DNA polymerase III subunit epsilon [K02342; EC 2.7.7.7]
- CKCE_0027: DNA polymerase III subunit alpha 1 [K02337; EC 2.7.7.7]
- CKCE_0750: DNA polymerase III subunits gamma and tau [K02343; EC 2.7.7.7]
- CKCE_0284: hypothetical protein [K02341; EC 2.7.7.7]
- CKCE_0006: hypothetical protein [K02340; EC 2.7.7.7]
- CKCE_0164: hypothetical protein [K02339; EC 2.7.7.7]
- dnaN (CKCE_0610): DNA polymerase III subunit beta [K02338; EC 2.7.7.7]
- dnaB (CKCE_0249): replicative DNA helicase [K02314; EC 5.6.2.3]
- CKCE_0237: DNA primase 1 [K02316; EC 2.7.7.101]
- CKCE_0551: single-strand DNA-binding protein [K03111]
- rnhA (CKCE_0449): RNAse H [K03469; EC 3.1.26.4]
- rnhB (CKCE_0293): ribonuclease HII [K03470; EC 3.1.26.4]
- polA (CKCE_0209): DNA polymerase I [K02335; EC 2.7.7.7]
- ligA (CKCE_0134): DNA ligase [K01972; EC 6.5.1.2]
